bin.2.orig (franciscozorrilla/metaGEM): Threonine and Lysine Metabolism
Organism: an organism or community that the file does not name
9 reactions and 5 genes.
The model file names no subsystems; reactions are grouped by the subsystem or pathway that their identifiers have in BiGG, VMH, KEGG or MetaCyc, so a group may be only a fragment of its pathway.

1. Aspartate kinase (ASPK), EC 2.7.2.4
   L-Aspartate + ATP ⇌ 4-Phospho-L-aspartate + ADP  (cytosol)
   Genes: NODE_5537_length_1240_cov_1_745148

2. Homoserine dehydrogenase (NADPH) (HSDy), EC 1.1.1.3
   L-Homoserine + NADP+ ⇌ L-Aspartate 4-semialdehyde + H+ + NADPH  (cytosol)

3. Dihydrodipicolinate synthase (DHDPS)
   L-Aspartate 4-semialdehyde + Pyruvate → 2,3-Dihydrodipicolinate + H+ + 2 H2O  (cytosol)

4. Dihydrodipicolinate reductase (NADPH) (DHDPRy), EC 1.3.1.26
   2,3-Dihydrodipicolinate + H+ + NADPH → NADP+ + 2,3,4,5-Tetrahydrodipicolinate  (cytosol)
   Genes: NODE_6118_length_1176_cov_1_547725

5. Tetrahydrodipicolinate succinylase (THDPS), EC 2.3.1.117
   H2O + Succinyl-CoA + 2,3,4,5-Tetrahydrodipicolinate → CoA + N-Succinyl-2-L-amino-6-oxoheptanedioate  (cytosol)

6. Succinyldiaminopimelate transaminase (SDPTA), EC 2.6.1.17
   2-Oxoglutarate + N-Succinyl-LL-2,6-diaminoheptanedioate ⇌ L-Glutamate + N-Succinyl-2-L-amino-6-oxoheptanedioate  (cytosol)
   Genes: NODE_4585_length_1372_cov_2_674260

7. Lysine decarboxylase (LYSDC), EC 4.1.1.18
   H+ + L-Lysine → 1,5-Diaminopentane + CO2  (cytosol)
   Genes: NODE_3718_length_1544_cov_1_695769

8. Succinyl-diaminopimelate desuccinylase (SDPDS), EC 3.5.1.18
   H2O + N-Succinyl-LL-2,6-diaminoheptanedioate → LL-2,6-Diaminoheptanedioate + Succinate  (cytosol)
   Genes: NODE_1544_length_2614_cov_1_642438

9. Diaminopimelate epimerase (DAPE), EC 5.1.1.7
   LL-2,6-Diaminoheptanedioate ⇌ Meso-2,6-Diaminoheptanedioate  (cytosol)